Histidine metabolism in Fusobacterium varium ATCC 27725
Subsystem of 469618.10 (emmamglass/PATHGENN), a genome-scale metabolic model of Fusobacterium varium ATCC 27725. It holds 7 reactions and 11 genes.
The model file names no subsystems; reactions are grouped by the subsystem or pathway that their identifiers have in BiGG, VMH, KEGG or MetaCyc, so a group may be only a fragment of its pathway.
The model names genes by KEGG entries, such as fva:FV113G1_28160. These are probably homologs, not this organism's own genes.

1. 4,5-Dihydro-4-oxo-5-imidazolepropanoate hydro-lyase, EC 4.2.1.49
   4-Imidazolone-5-propanoate <=> Urocanate + H2O  (cytosol)
   Genes: fva:FV113G1_28160

2. HISTIDPHOS-RXN, EC 3.1.3.15
   L-histidinol-phosphate + H2O => L-Histidinol + Phosphate  (cytosol)
   Genes: cpf:CPF_0801 or fva:FV113G1_19580 or kpf:IX53_07900

3. L-Histidine Carboxy-Lyase (Histamine-Forming), EC 4.1.1.22, 4.1.1.28
   L-Histidine + H+ => Histamine + CO2  (cytosol)
   Genes: fva:FV113G1_26110

4. L-Histidine Ammonia-Lyase (Urocanate-Forming), EC 4.3.1.3
   L-Histidine => Urocanate + NH3  (cytosol)
   Genes: fva:FV113G1_28170

5. GLUTAMIDOTRANS-RXN, EC 2.4.2.-, 4.1.3.-, 4.3.2.10
   phosphoribulosylformimino-AICAR-phosphate + L-Glutamine => D-erythro-imidazol-glycerol-phosphate + L-Glutamate + H+ + AICAR  (cytosol)
   Genes: rsy:RSUY_05230

6. N-Formimino-L-glutamate formiminohydrolase, EC 3.5.3.8
   Formamide + L-Glutamate => N-Formimino-L-glutamate + H2O  (cytosol)
   Genes: fva:FV113G1_32810 or ful:C4N20_11830

7. 4-imidazolone-5-propanoate amidohydrolase, EC 3.5.2.7
   H2O + 4-Imidazolone-5-propanoate => N-Formimino-L-glutamate  (cytosol)
   Genes: fva:FV113G1_28150 or cfm:BJL90_01675